Fischerella-sp-NIES-3754 (paromita98/RECONSTRUCTION-OF-GENOME-SCALE-METABOLIC-MODEL): androstenedione degradation
Organism: an organism or community that the file does not name
55 reactions.

1. Succinyl-CoA:acetyl-CoA C-acyltransferase, EC 2.3.1.9, 2.3.1.16
   CoA + 3-Oxoadipyl-CoA -> Acetyl-CoA + Succinyl-CoA  (cytosol)

2. acetyl-CoA:propanoyl-CoA 2-C-acetyltransferase, EC 2.3.1.9, 2.3.1.16
   Acetyl-CoA + Propionyl-CoA <-> CoA + 2-Methylacetoacetyl-CoA  (cytosol)

3. butanoyl-CoA:acetyl-CoA C-butanoyltransferase, EC 2.3.1.9, 2.3.1.16
   Acetyl-CoA + Butyryl-CoA <-> CoA + 3-Oxohexanoyl-CoA  (cytosol)

4. (S)-Hydroxyhexanoyl-CoA:NAD+ oxidoreductase, EC 1.1.1.35
   NAD + (S)-Hydroxyhexanoyl-CoA <-> H+ + NADH + 3-Oxohexanoyl-CoA  (cytosol)

5. Octanoyl-CoA:acetyl-CoA C-acyltransferase, EC 2.3.1.9, 2.3.1.16
   Acetyl-CoA + Octanoyl-CoA <-> CoA + 3-Oxodecanoyl-CoA  (cytosol)

6. (S)-Hydroxydecanoyl-CoA:NAD+ oxidoreductase, EC 1.1.1.35
   NAD + (S)-Hydroxydecanoyl-CoA <-> H+ + NADH + 3-Oxodecanoyl-CoA  (cytosol)

7. myristoyl-CoA:acetylCoA C-myristoyltransferase, EC 2.3.1.9, 2.3.1.16
   Acetyl-CoA + Myristoyl-CoA <-> CoA + 3-Oxopalmitoyl-CoA  (cytosol)

8. (S)-3-Hydroxyhexadecanoyl-CoA:NAD+ oxidoreductase, EC 1.1.1.35
   NAD + (S)-3-Hydroxyhexadecanoyl-CoA <-> H+ + NADH + 3-Oxopalmitoyl-CoA  (cytosol)

9. Decanoyl-CoA:acetyl-CoA C-acyltransferase, EC 2.3.1.9, 2.3.1.16
   Acetyl-CoA + Decanoyl-CoA <-> CoA + 3-Oxododecanoyl-CoA  (cytosol)

10. (S)-3-Hydroxydodecanoyl-CoA:NAD+ oxidoreductase, EC 1.1.1.35
   NAD + (S)-3-Hydroxydodecanoyl-CoA <-> H+ + NADH + 3-Oxododecanoyl-CoA  (cytosol)

11. Hexanoyl-CoA:acetyl-CoA C-acyltransferase, EC 2.3.1.9, 2.3.1.16
   Acetyl-CoA + Hexanoyl-CoA <-> CoA + 3-Oxooctanoyl-CoA  (cytosol)

12. (S)-Hydroxyoctanoyl-CoA:NAD+ oxidoreductase, EC 1.1.1.35
   NAD + (S)-Hydroxyoctanoyl-CoA <-> H+ + NADH + 3-Oxooctanoyl-CoA  (cytosol)

13. rxn03796, EC 2.3.1.9, 2.3.1.16
   CoA + Benzoyl acetyl-CoA <-> H+ + Acetyl-CoA + Benzoyl-CoA  (cytosol)

14. Acyl-CoA:acetyl-CoA C-acyltransferase, EC 2.3.1.9, 2.3.1.16
   Acetyl-CoA + Acyl-CoA <-> CoA + 3-Oxoacyl-CoA  (cytosol)

15. (3S)-3-Hydroxyacyl-CoA:NAD+ oxidoreductase, EC 1.1.1.35
   NAD + (S)-3-Hydroxyacyl-CoA <-> H+ + NADH + 3-Oxoacyl-CoA  (cytosol)

16. Lauroyl-CoA:acetyl-CoA C-acyltransferase, EC 2.3.1.9, 2.3.1.16
   Acetyl-CoA + Lauroyl-CoA <-> CoA + 3-Oxotetradecanoyl-CoA  (cytosol)

17. (S)-3-Hydroxytetradecanoyl-CoA:NAD+ oxidoreductase, EC 1.1.1.35
   H+ + NADH + 3-Oxotetradecanoyl-CoA -> NAD + (S)-3-Hydroxytetradecanoyl-CoA  (cytosol)

18. rxn07681, EC 2.3.1.9, 2.3.1.16
   Acetyl-CoA + OPC6-CoA <-> CoA + 3-Oxo-OPC8-CoA  (cytosol)

19. rxn07680, EC 1.1.1.35
   NAD + 3-Hydroxy-OPC8-CoA <-> H+ + NADH + 3-Oxo-OPC8-CoA  (cytosol)

20. rxn07685, EC 2.3.1.9, 2.3.1.16
   Acetyl-CoA + OPC4-CoA <-> CoA + 3-Oxo-OPC6-CoA  (cytosol)

21. rxn07684, EC 1.1.1.35
   NAD + 3-Hydroxy-OPC6-CoA <-> H+ + NADH + 3-Oxo-OPC6-CoA  (cytosol)

22. rxn07689, EC 2.3.1.9, 2.3.1.16
   Acetyl-CoA + (+)-7-Isojasmonic acid CoA <-> CoA + 3-Oxo-OPC4-CoA  (cytosol)

23. rxn07688, EC 1.1.1.35
   NAD + 3-Hydroxy-OPC4-CoA <-> H+ + NADH + 3-Oxo-OPC4-CoA  (cytosol)

24. rxn07727, EC 2.3.1.9, 2.3.1.16
   Acetyl-CoA + (4Z,7Z,10Z,13Z,16Z,19Z)-Docosahexaenoyl-CoA <-> CoA + (6Z,9Z,12Z,15Z,18Z,21Z)-3-Oxotetracosahexa-6,9,12,15,18,21-enoyl-CoA  (cytosol)

25. rxn07743, EC 2.3.1.9, 2.3.1.16
   Acetyl-CoA + (4Z,7Z,10Z,13Z,16Z)-Docosapentaenoyl-CoA <-> CoA + (6Z,9Z,12Z,15Z,18Z)-3-Oxotetracosapenta-6,9,12,15,18-enoyl-CoA  (cytosol)

26. 7-methyl-3-oxo-6-octenoyl-CoA:acetyl-CoA C-acyltransferase, EC 2.3.1.9, 2.3.1.16
   CoA + 7-Methyl-3-oxo-6-octenoyl-CoA <-> Acetyl-CoA + 5-Methylhex-4-enoyl-CoA  (cytosol)

27. 3-methylcrotonyl-CoA:acetyl-CoA C-acyltransferase, EC 2.3.1.9, 2.3.1.16
   CoA + 5-Methyl-3-oxo-4-hexenoyl-CoA <-> H+ + Acetyl-CoA + Dimethylacryloyl-CoA  (cytosol)

28. 3beta-Hydroxyandrost-5-en-17-one:NAD+ 3-oxidoreductase/delta5-delta-4 isomerase, EC 1.1.1.145
   NAD + DHA <-> H+ + NADH + Androstenedione  (cytosol)

29. 3beta-Hydroxyandrost-5-en-17-one:NADP+ 3-oxidoreductase, EC 1.1.1.145
   NADP + DHA <-> H+ + NADPH + Androstenedione  (cytosol)

30. (S)-3-Hydroxybutanoyl-CoA:NAD+ oxidoreductase, EC 1.1.1.35
   NAD + (S)-3-Hydroxybutyryl-CoA <-> H+ + NADH + Acetoacetyl-CoA  (cytosol)

31. Pregnenolone:NAD+ 3-oxidoreductase, EC 1.1.1.145
   NAD + Pregnenolone <-> H+ + NADH + Progesterone  (cytosol)

32. Pregnenolone:NADP+ 3-oxidoreductase, EC 1.1.1.145
   NADP + Pregnenolone <-> H+ + NADPH + Progesterone  (cytosol)

33. Testosterone delta5-delat4-isomerase, EC 1.1.1.145
   H+ + NADH + Testosterone <-> NAD + Androstenediol  (cytosol)

34. Testosterone delta5-delat4-isomerase, EC 1.1.1.145
   H+ + NADPH + Testosterone <-> NADP + Androstenediol  (cytosol)

35. Cortisol delta5-delat4-isomerase, EC 1.1.1.145
   H+ + NADH + Cortisol <-> NAD + 11beta,17alpha,21-Trihydroxypregnenolone  (cytosol)

36. Cortisol delta5-delat4-isomerase, EC 1.1.1.145
   H+ + NADPH + Cortisol <-> NADP + 11beta,17alpha,21-Trihydroxypregnenolone  (cytosol)

37. 3beta-Hydroxy-delta5-steroid:NAD+ 3-oxidoreductase, EC 1.1.1.145
   NAD + 3beta-Hydroxy-delta5-steroid <-> H+ + NADH + 3-Oxo-delta5-steroid  (cytosol)

38. 17alpha-Hydroxypregnenolone:NAD+ 3-oxidoreductase, EC 1.1.1.145
   NAD + 17alpha-Hydroxypregnenolone <-> H+ + NADH + 17alpha-Hydroxyprogesterone  (cytosol)

39. 17alpha-Hydroxypregnenolone:NADP+ 3-oxidoreductase, EC 1.1.1.145
   NADP + 17alpha-Hydroxypregnenolone <-> H+ + NADPH + 17alpha-Hydroxyprogesterone  (cytosol)

40. 21-Hydroxypregnenolone:NAD+ 3-oxidoreductase, EC 1.1.1.145
   NAD + 21-Hydroxypregnenolone <-> H+ + NADH + DOC  (cytosol)

41. 21-Hydroxypregnenolone:NADP+ 3-oxidoreductase, EC 1.1.1.145
   NADP + 21-Hydroxypregnenolone <-> H+ + NADPH + DOC  (cytosol)

42. 16alpha-Hydroxyandrost-4-ene-3,17-dione delta5-delat4-isomerase, EC 1.1.1.145
   H+ + NADH + 4-Androsten-16alpha-ol-3,17-dione <-> NAD + 16alpha-Hydroxydehydroepiandrosterone  (cytosol)

43. 16alpha-Hydroxyandrost-4-ene-3,17-dione delta5-delat4-isomerase, EC 1.1.1.145
   H+ + NADPH + 4-Androsten-16alpha-ol-3,17-dione <-> NADP + 16alpha-Hydroxydehydroepiandrosterone  (cytosol)

44. 3alpha,7alpha,24-trihydroxy-5beta-cholestanoyl-CoA:NAD+ oxidoreductase, EC 1.1.1.35
   NAD + 3alpha,7alpha,24-Trihydroxy-5beta-cholestanoyl-CoA <-> H+ + NADH + 3alpha,7alpha-Dihydroxy-5beta-24-oxocholestanoyl-CoA  (cytosol)

45. acetyl-CoA C-acyltransferase, putative / 3-ketoacyl-CoA thiolase, putative, EC 2.3.1.9, 2.3.1.16
   CoA + 3alpha,7alpha-Dihydroxy-5beta-24-oxocholestanoyl-CoA -> Propionyl-CoA + Chenodeoxyglycocholoyl-CoA  (cytosol)

46. 3alpha,7alpha,12alpha,24-tetrahydroxy-5beta-cholestanoyl-CoA:NAD+ oxidoreductase, EC 1.1.1.35
   NAD + 3alpha,7alpha,12alpha,24-Tetrahydroxy-5beta-cholestanoyl-CoA <-> H+ + NADH + 3alpha,7alpha,12alpha-Trihydroxy-5beta-24-oxocholestanoyl-CoA  (cytosol)

47. 3alpha,7alpha,12alpha,24-tetrahydroxy-5beta-cholestanoyl-CoA:NAD+ oxidoreductase, EC 1.1.1.35
   NAD + (24R,25R)-3alpha,7alpha,12alpha,24-Tetrahydroxy-5beta-cholestan-26- oyl-CoA <-> H+ + NADH + 3alpha,7alpha,12alpha-Trihydroxy-5beta-24-oxocholestanoyl-CoA  (cytosol)

48. 11-Deoxycortisol delta5-delat4-isomerase, EC 1.1.1.145
   H+ + NADH + Cortodoxone <-> NAD + 17alpha,21-Dihydroxypregnenolone  (cytosol)

49. 11-Deoxycortisol delta5-delat4-isomerase, EC 1.1.1.145
   H+ + NADPH + Cortodoxone <-> NADP + 17alpha,21-Dihydroxypregnenolone  (cytosol)

50. (3S)-3-Hydroxyacyl-CoA:NAD+ oxidoreductase, EC 1.1.1.35
   NAD + (Hydroxymethylphenyl)succinyl-CoA <-> H+ + NADH + Benzoylsuccinyl-CoA  (cytosol)

51. (S)-3-hydroxyacyl-CoA:NAD+ oxidoreductase, EC 1.1.1.35
   H+ + NADH + 3-Oxoadipyl-CoA -> NAD + (3S)-3-Hydroxyadipyl-CoA  (cytosol)

52. 3-hydroxy-5-methylhex-4-enoyl-CoA:NAD+ oxidoreductase, EC 1.1.1.35
   NAD + 3-Hydroxy-5-methylhex-4-enoyl-CoA <-> H+ + NADH + 5-Methyl-3-oxo-4-hexenoyl-CoA  (cytosol)

53. 3-hydroxyacyl-CoA dehydrogenase (3-oxooctadecanoyl-CoA), EC 1.1.1.35
   NAD + (S)-3-Hydroxyoctadecanoyl-CoA -> H+ + NADH + 3-Oxostearoyl-CoA  (cytosol)

54. 3-ketoacyl-CoA thiolase, EC 2.3.1.9, 2.3.1.16
   CoA + 3-Oxostearoyl-CoA -> H+ + Acetyl-CoA + Palmitoyl-CoA  (cytosol)

55. 3-Hydroxy-2-methylpropanoate:NAD+ oxidoreductase, EC 1.1.1.35
   NAD + (2R)-3-hydroxy-2-methylpropanoate <-> H+ + NADH + (2S)-2-methyl-3-oxopropanoate  (cytosol)